L-phenylalanine degradation III in Hyphomicrobium nitrativorans
Subsystem of Hyphomicrobium-nitrativorans (paromita98/RECONSTRUCTION-OF-GENOME-SCALE-METABOLIC-MODEL), a genome-scale metabolic model of Hyphomicrobium nitrativorans. It holds 24 reactions and 3 genes.

1. L-Tryptophan:2-oxoglutarate aminotransferase (rxn00483_c0), EC 2.6.1.1, 2.6.1.57, 2.6.1.27
   2-Oxoglutarate + L-Tryptophan ⇌ L-Glutamate + Indolepyruvate  (cytosol)
   Genes: NC_022997_1_1912872_1914077

2. L-Phenylalanine:2-oxoglutarate aminotransferase (rxn00493_c0), EC 2.6.1.1, 2.6.1.57, 2.6.1.27
   2-Oxoglutarate + L-Phenylalanine ⇌ L-Glutamate + Phenylpyruvate  (cytosol)
   Genes: NC_022997_1_1834355_1835497 or NC_022997_1_1912872_1914077

3. 5-Hydroxy-L-tryptophan:2-oxoglutarate aminotransferase (rxn01947_c0), EC 2.6.1.1, 2.6.1.57, 2.6.1.27
   2-Oxoglutarate + 5-Hydroxy-L-tryptophan ⇌ L-Glutamate + 5-Hydroxyindolepyruvate  (cytosol)
   Genes: NC_022997_1_1912872_1914077

4. L-phenylalanine:pyruvate aminotransferase (rxn00491_c0), EC 2.6.1.58
   Pyruvate + L-Phenylalanine ⇌ L-Alanine + Phenylpyruvate  (cytosol)

5. L-tyrosine:pyruvate aminotransferase (rxn16114_c0), EC 2.6.1.58
   Pyruvate + L-Tyrosine ⇌ L-Alanine + p-hydroxyphenylpyruvate  (cytosol)

6. phenylpyruvate carboxy-lyase (phenylacetaldehyde-forming) (rxn01003_c0), EC 4.1.1.43
   H+ + Phenylpyruvate → CO2 + alpha-Tolualdehyde  (cytosol)

7. Phenylethylalcohol:NAD+ oxidoreductase (rxn01902_c0), EC 1.1.1.1
   NAD + 2-phenylethanol ⇌ H+ + NADH + alpha-Tolualdehyde  (cytosol)

8. 3-(indol-3-yl)pyruvate carboxy-lyase [(2-indol-3-yl)acetaldehyde-forming] (rxn01450_c0), EC 4.1.1.43
   H+ + Indolepyruvate → CO2 + Indoleacetaldehyde  (cytosol)

9. Ethanol:NAD+ oxidoreductase (rxn00543_c0), EC 1.1.1.1
   NAD + Ethanol ⇌ H+ + NADH + Acetaldehyde  (cytosol)

10. Glycerol:NAD+ oxidoreductase (rxn00763_c0), EC 1.1.1.1
   NAD + Glycerol ⇌ H+ + NADH + D-Glyceraldehyde  (cytosol)

11. Retinol:NAD+ oxidoreductase (rxn01530_c0), EC 1.1.1.105
   NAD + Retinol ⇌ H+ + NADH + Retinal  (cytosol)
   Genes: NC_022997_1_3631641_3630841

12. Propane-1,3-diol:NAD+ 1-oxidoreductase (rxn01710_c0), EC 1.1.1.1
   H+ + NADH + Propanal ⇌ NAD + Optal  (cytosol)

13. 4-Hydroxyphenylethanol:NAD+ oxidoreductase (rxn02996_c0), EC 1.1.1.1
   NAD + Tyrosol ⇌ H+ + NADH + 4-Hydroxyphenylacetaldehyde  (cytosol)

14. rxn03282 (rxn03282_c0), EC 1.1.1.1
   NAD + 5beta-Cholestane-3alpha,7alpha,26-triol ⇌ H+ + NADH + 3alpha,7alpha-Dihydroxy-5beta-cholestan-26-al  (cytosol)

15. 3,4-Dihydroxyphenylethyleneglycol:NAD+ oxidoreductase (rxn03333_c0), EC 1.1.1.1
   NAD + 3,4-Dihydroxyphenylethyleneglycol ⇌ H+ + NADH + 3,4-Dihydroxymandelaldehyde  (cytosol)

16. 3-Methylbutanol:NAD(P) oxidoreductase (rxn03955_c0), EC 1.1.1.1
   NAD + Isoamyl alcohol ⇌ H+ + NADH + 3-Methylbutanal  (cytosol)

17. 1-hydroxymethylnaphthalene:NAD+ oxidoreductase (rxn04726_c0), EC 1.1.1.1
   NAD + 1-Naphthalenemethanol ⇌ H+ + NADH + 1-Naphthaldehyde  (cytosol)

18. (2-naphthyl)methanol:NAD+ oxidoreductase (rxn04736_c0), EC 1.1.1.1
   NAD + (2-Naphthyl)methanol ⇌ H+ + NADH + 2-Naphthaldehyde  (cytosol)

19. Trichloroethanol:NAD+ oxidoreductase (rxn04908_c0), EC 1.1.1.1
   H+ + NADH + Chloral hydrate → H2O + NAD + Trichloroethanol  (cytosol)

20. alcophosphamide:NAD+ oxidoreductase (rxn11809_c0), EC 1.1.1.1
   H+ + NADH + Aldophosphamide ⇌ NAD + Alcophosphamide  (cytosol)

21. 2-phenyl-1,3-propanediol monocarbamate:NAD+ oxidoreductase (rxn11834_c0), EC 1.1.1.1
   NAD + 2-Phenyl-1,3-propanediol monocarbamate ⇌ H+ + NADH + 3-Carbamoyl-2-phenylpropionaldehyde  (cytosol)

22. 4-hydroxy-5-phenyltetrahydro-1,3-oxazin-2-one:NAD+ oxidoreductase (rxn11838_c0), EC 1.1.1.1
   NAD + 4-Hydroxy-5-phenyltetrahydro-1,3-oxazin-2-one ⇌ H+ + NADH + 5-Phenyl-1,3-oxazinane-2,4-dione  (cytosol)

23. trans-3-Chloro-2-propene-1-ol:NAD+ oxidoreductase (rxn14054_c0), EC 1.1.1.1
   NAD + trans-3-Chloro-2-propene-1-ol ⇌ H+ + NADH + 3-Chloroallyl aldehyde  (cytosol)

24. cis-3-Chloro-2-propene-1-ol:NAD+ oxidoreductase (rxn14089_c0), EC 1.1.1.1
   NAD + cis-3-Chloro-2-propene-1-ol ⇌ H+ + NADH + cis-3-Chloroallyl aldehyde  (cytosol)